One subsystem of EMBL GEMs Corynebacterium argentoratense DSM 44202, a genome-scale metabolic model of Corynebacterium argentoratense DSM 44202: 35 reactions and 9 genes.
The model file names no subsystems; reactions are grouped by the subsystem or pathway that their identifiers have in BiGG, VMH, KEGG or MetaCyc, so a group may be only a fragment of its pathway.

1. Acetyl-CoA acyltransferase (hexadecanoyl-CoA), (r)
   3-Oxooctadecanoyl-CoA + CoA <=> Acetyl-CoA + Palmitoyl-CoA (n-C16:0CoA)  (cytosol)

2. Acetyl-CoA C-acetyltransferase, EC 2.3.1.9
   2 Acetyl-CoA <=> Acetoacetyl-CoA + CoA  (cytosol)
   Genes: CARG_RS06320 [WP_020976579_1] or CARG_RS08190 [WP_041747761_1]

3. 3-hydroxyacyl-CoA dehydrogenase (acetoacetyl-CoA), EC 1.1.1.35
   Acetoacetyl-CoA + H+ + NADH <=> (S)-3-Hydroxybutanoyl-CoA + NAD+  (cytosol)
   Genes: CARG_RS06345 [WP_020976583_1]

4. 3-hydroxyacyl-CoA dehydratase (3-hydroxybutanoyl-CoA), EC 4.2.1.55
   (S)-3-Hydroxybutanoyl-CoA <=> Crotonoyl-CoA + H2O  (cytosol)
   Genes: CARG_RS06350 [WP_020976584_1] or CARG_RS08195 [WP_021012171_1] or WP_041747301.1

5. 3-hydroxyacyl-CoA dehydrogenase (acetoacetyl-CoA), EC 1.1.1.35
   (S)-3-Hydroxybutanoyl-CoA + NAD+ => Acetoacetyl-CoA + H+ + NADH  (cytosol)
   Genes: WP_041747767.1

6. Acetyl-CoA C-acyltransferase (hexanoyl-CoA) (r), EC 2.3.1.9
   Acetyl-CoA + Hexanoyl-CoA (n-C6:0CoA) <=> 3-Oxooctanoyl-CoA + CoA  (cytosol)

7. 3-hydroxyacyl-CoA dehydrogenase (3-oxooctanoyl-CoA), EC 1.1.1.35
   3-Oxooctanoyl-CoA + H+ + NADH <=> (S)-3-Hydroxyoctanoyl-CoA + NAD+  (cytosol)
   Genes: CARG_RS06345 [WP_020976583_1]

8. 3-hydroxyacyl-CoA dehydratase (3-hydroxyoctanoyl-CoA), EC 4.2.1.74
   (S)-3-Hydroxyoctanoyl-CoA <=> H2O + Trans-Oct-2-enoyl-CoA  (cytosol)
   Genes: CARG_RS06350 [WP_020976584_1] or CARG_RS08195 [WP_021012171_1] or WP_041747301.1

9. Acyl-CoA dehydrogenase (octanoyl-CoA), EC 1.3.99.3
   FAD + Octanoyl-CoA (n-C8:0CoA) <=> FADH2 + Trans-Oct-2-enoyl-CoA  (cytosol)

10. 3-hydroxyacyl-CoA dehydrogenase (3-oxooctanoyl-CoA), EC 1.1.1.35
   (S)-3-Hydroxyoctanoyl-CoA + NAD+ => 3-Oxooctanoyl-CoA + H+ + NADH  (cytosol)
   Genes: WP_041747767.1

11. Acetyl-CoA C-acyltransferase (dodecanoyl-CoA) (r), EC 2.3.1.9
   Acetyl-CoA + Dodecanoyl-CoA (n-C12:0CoA) <=> 3-Oxotetradecanoyl-CoA + CoA  (cytosol)

12. 3-hydroxyacyl-CoA dehydrogenase (3-oxotetradecanoyl-CoA), EC 1.1.1.35
   3-Oxotetradecanoyl-CoA + H+ + NADH <=> (S)-3-Hydroxytetradecanoyl-CoA + NAD+  (cytosol)
   Genes: CARG_RS06345 [WP_020976583_1]

13. 3-hydroxyacyl-CoA dehydratase (3-hydroxytetradecanoyl-CoA), EC 4.2.1.74
   (S)-3-Hydroxytetradecanoyl-CoA <=> H2O + Trans-Tetradec-2-enoyl-CoA  (cytosol)
   Genes: CARG_RS06350 [WP_020976584_1] or CARG_RS08195 [WP_021012171_1] or WP_041747301.1

14. Acyl-CoA dehydrogenase (tetradecanoyl-CoA), EC 1.3.99.3
   FAD + Tetradecanoyl-CoA (n-C14:0CoA) <=> FADH2 + Trans-Tetradec-2-enoyl-CoA  (cytosol)

15. 3-cis-2-trans-enoyl-CoA isomerase, EC 5.3.3.8
   Tetradecenoyl-CoA (n-C14:1CoA) <=> Trans-Tetradec-2-enoyl-CoA  (cytosol)
   Genes: CARG_RS06350 [WP_020976584_1] or WP_041747301.1

16. 3-hydroxyacyl-CoA dehydrogenase (3-oxotetradecanoyl-CoA), EC 1.1.1.35
   (S)-3-Hydroxytetradecanoyl-CoA + NAD+ => 3-Oxotetradecanoyl-CoA + H+ + NADH  (cytosol)
   Genes: WP_041747767.1

17. Acetyl-CoA carboxylase, EC 6.4.1.2
   Acetyl-CoA + ATP + Bicarbonate => ADP + H+ + Malonyl-CoA + Phosphate  (cytosol)
   Genes: CARG_RS01645 [WP_020975648_1] and CARG_RS02310 [WP_020975778_1]

18. Malonyl-CoA-ACP transacylase, EC 2.3.1.86
   Acyl carrier protein + Malonyl-CoA <=> CoA + Malonyl-[acyl-carrier protein]  (cytosol)

19. Acyl-CoA dehydrogenase (dodecanoyl-CoA), EC 1.3.99.3
   Dodecanoyl-CoA (n-C12:0CoA) + FAD => Trans-Dodec-2-enoyl-CoA + FADH2  (cytosol)

20. 3-hydroxyacyl-CoA dehydratase (3-hydroxydodecanoyl-CoA), EC 4.2.1.74
   (S)-3-Hydroxydodecanoyl-CoA <=> Trans-Dodec-2-enoyl-CoA + H2O  (cytosol)
   Genes: CARG_RS06350 [WP_020976584_1] or CARG_RS08195 [WP_021012171_1] or WP_041747301.1

21. 3-cis-2-trans-enoyl-CoA isomerase, EC 5.3.3.8
   Hexadecenoyl-CoA (n-C16:1CoA) <=> Trans-Hexadec-2-enoyl-CoA  (cytosol)
   Genes: CARG_RS06350 [WP_020976584_1] or WP_041747301.1

22. 3-hydroxyacyl-CoA dehydratase (3-hydroxyhexadecanoyl-CoA), EC 4.2.1.74
   (S)-3-Hydroxyhexadecanoyl-CoA <=> H2O + Trans-Hexadec-2-enoyl-CoA  (cytosol)
   Genes: CARG_RS06350 [WP_020976584_1] or CARG_RS08195 [WP_021012171_1] or WP_041747301.1

23. 3-cis-2-trans-enoyl-CoA isomerase, EC 5.3.3.8
   Octadecenoyl-CoA (n-C18:1CoA) <=> Trans-Octadec-2-enoyl-CoA  (cytosol)
   Genes: CARG_RS06350 [WP_020976584_1] or WP_041747301.1

24. 3-hydroxyacyl-CoA dehydratase (3-hydroxyoctadecanoyl-CoA), EC 4.2.1.134
   (S)-3-Hydroxyoctadecanoyl-CoA <=> H2O + Trans-Octadec-2-enoyl-CoA  (cytosol)
   Genes: CARG_RS06350 [WP_020976584_1] or WP_041747301.1

25. 3-hydroxyacyl-CoA dehydrogenase (3-oxooctadecanoyl-CoA), peroxisomal, EC 1.1.1.35
   3-Oxooctadecanoyl-CoA + H+ + NADH <=> (S)-3-Hydroxyoctadecanoyl-CoA + NAD+  (cytosol)
   Genes: CARG_RS06345 [WP_020976583_1]

26. 3-hydroxyacyl-CoA dehydratase (3-hydroxyhexanoyl-CoA), EC 4.2.1.74
   (S)-3-Hydroxyhexanoyl-CoA <=> H2O + Trans-Hex-2-enoyl-CoA  (cytosol)
   Genes: CARG_RS06350 [WP_020976584_1] or CARG_RS08195 [WP_021012171_1] or WP_041747301.1

27. 3-hydroxyacyl-CoA dehydratase (3-hydroxydecanoyl-CoA), EC 4.2.1.74
   (S)-3-Hydroxydecanoyl-CoA <=> Trans-Dec-2-enoyl-CoA + H2O  (cytosol)
   Genes: CARG_RS06350 [WP_020976584_1] or CARG_RS08195 [WP_021012171_1] or WP_041747301.1

28. 3-hydroxyacyl-CoA dehydrogenase (3-oxohexanoyl-CoA), EC 1.1.1.35
   3-Oxohexanoyl-CoA + H+ + NADH <=> (S)-3-Hydroxyhexanoyl-CoA + NAD+  (cytosol)
   Genes: CARG_RS06345 [WP_020976583_1]

29. 3-hydroxyacyl-CoA dehydrogenase (3-oxohexanoyl-CoA), EC 1.1.1.35
   (S)-3-Hydroxyhexanoyl-CoA + NAD+ => 3-Oxohexanoyl-CoA + H+ + NADH  (cytosol)
   Genes: WP_041747767.1

30. 3-hydroxyacyl-CoA dehydrogenase (3-oxodecanoyl-CoA), EC 1.1.1.35
   3-Oxodecanoyl-CoA + H+ + NADH <=> (S)-3-Hydroxydecanoyl-CoA + NAD+  (cytosol)
   Genes: CARG_RS06345 [WP_020976583_1]

31. 3-hydroxyacyl-CoA dehydrogenase (3-oxodecanoyl-CoA), EC 1.1.1.35
   (S)-3-Hydroxydecanoyl-CoA + NAD+ => 3-Oxodecanoyl-CoA + H+ + NADH  (cytosol)
   Genes: WP_041747767.1

32. 3-hydroxyacyl-CoA dehydrogenase (3-oxododecanoyl-CoA), EC 1.1.1.35
   3-Oxododecanoyl-CoA + H+ + NADH <=> (S)-3-Hydroxydodecanoyl-CoA + NAD+  (cytosol)
   Genes: CARG_RS06345 [WP_020976583_1]

33. 3-hydroxyacyl-CoA dehydrogenase (3-oxododecanoyl-CoA), EC 1.1.1.35
   (S)-3-Hydroxydodecanoyl-CoA + NAD+ => 3-Oxododecanoyl-CoA + H+ + NADH  (cytosol)
   Genes: WP_041747767.1

34. 3-hydroxyacyl-CoA dehydrogenase (3-oxohexadecanoyl-CoA), EC 1.1.1.35
   3-Oxohexadecanoyl-CoA + H+ + NADH <=> (S)-3-Hydroxyhexadecanoyl-CoA + NAD+  (cytosol)
   Genes: CARG_RS06345 [WP_020976583_1]

35. 3-hydroxyacyl-CoA dehydrogenase (3-oxohexadecanoyl-CoA), EC 1.1.1.35
   (S)-3-Hydroxyhexadecanoyl-CoA + NAD+ => 3-Oxohexadecanoyl-CoA + H+ + NADH  (cytosol)
   Genes: WP_041747767.1

Genes: CARG_RS06320, CARG_RS08190, CARG_RS01645, CARG_RS02310, CARG_RS06350, WP_041747301.1, CARG_RS08195, CARG_RS06345, WP_041747767.1

Subsystem: Membrane Lipid Metabolism